Anaplerotic Reactions in Klebsiella pneumoniae strain KP12773
Subsystem of iYL1228 strain model KP12773, a genome-scale metabolic model of Klebsiella pneumoniae strain KP12773. It holds 8 reactions and 9 genes.

1. Isocitrate lyase (ICL), EC 4.1.3.1
   Isocitrate => Glyoxylate + Succinate  (cytosol)
   Genes: aceA [KPN_04396]

2. Malate synthase (MALS), EC 2.3.3.9
   Acetyl-CoA + Glyoxylate + H2O => CoA + H+ + L-Malate  (cytosol)
   Genes: aceB [KPN_04395]

3. Malic enzyme (NAD) (ME1), EC 1.1.1.38, 1.1.1.39
   L-Malate + NAD+ => CO2 + NADH + Pyruvate  (cytosol)
   Genes: sfcA [KPN_01847]

4. Malic enzyme (NADP) (ME2), EC 1.1.1.40
   L-Malate + NADP+ => CO2 + NADPH + Pyruvate  (cytosol)
   Genes: maeB [KPN_02797]

5. Inorganic diphosphatase (PPA), EC 3.6.1.1
   H2O + Diphosphate => H+ + 2 Phosphate  (cytosol)
   Genes: ppa [KPN_04621] or surE [KPN_03106] or ppx [KPN_02827]

6. Inorganic triphosphatase (PPA2), EC 3.6.1.25
   H2O + Inorganic triphosphate => H+ + Phosphate + Diphosphate  (cytosol)
   Genes: ppx [KPN_02827] or surE [KPN_03106]

7. Phosphoenolpyruvate carboxylase (PPC), EC 4.1.1.31
   CO2 + H2O + Phosphoenolpyruvate => H+ + Oxaloacetate + Phosphate  (cytosol)
   Genes: ppc [KPN_04245]

8. Phosphoenolpyruvate carboxykinase (PPCK), EC 4.1.1.49
   ATP C10H12N5O13P3 + Oxaloacetate => ADP C10H12N5O10P2 + CO2 + Phosphoenolpyruvate  (cytosol)
   Genes: pckA [KPN_03773]